Oxidative Phosphorylation in an organism or community that the file does not name
Subsystem of azospira_genomic (mishakula-group/community_sampling), a genome-scale metabolic model of an organism or community that the file does not name. It holds 5 reactions and 11 genes.
The model file names no subsystems; reactions are grouped by the subsystem or pathway that their identifiers have in BiGG, VMH, KEGG or MetaCyc, so a group may be only a fragment of its pathway.

reaction | equation | compartment | EC | gene rule | PMID
calcium transport via ABC system | H2O0 [oryzae_c] + ATP0 [oryzae_c] + Ca2+0 [oryzae_e] + 0.01 oryzae_CA2abc upper bound [fraction_reaction] -> Phosphate0 [oryzae_c] + H+0 [oryzae_c] + ADP0 [oryzae_c] + Ca2+0 [oryzae_c] | several | - | oryzae_NC_016616_1_1731256_1733577 or oryzae_NC_016616_1_1813502_1815472 or oryzae_NC_016616_1_3641335_3639047 | -
NADPH:NAD+ oxidoreductase | 0.01 agri_rxn00083_agri_c0_agri_c upper bound [fraction_reaction] + NAD0 [agri_c] + NADPH0 [agri_c] <-> 0.01 agri_rxn00083_agri_c0_agri_c lower bound [fraction_reaction] + NADH0 [agri_c] + NADP0 [agri_c] | several | 1.6.1.1, 1.6.1.3 | agri_NZ_CP026363_1_2780832_2782238 or agri_NZ_CP026363_1_660981_662372 | -
diphosphate phosphohydrolase | H2O0 [agri_c] + PPi0 [agri_c] + 0.01 agri_rxn00001_agri_c0_agri_c upper bound [fraction_reaction] -> 2 Phosphate0 [agri_c] + H+0 [agri_c] | several | 3.6.1.1 | agri_NZ_CP026363_1_2256271_2257185 | -
F(1)-ATPase | 0.01 agri_rxn08173_c0 upper bound [fraction_reaction] + Phosphate0 [agri_c] + ADP0 [agri_c] + 4 H+0 [agri_e] -> H2O0 [agri_c] + 3 H+0 [agri_c] + ATP0 [agri_c] | several | 7.1.2.2, 3.6.3.14 | agri_NZ_CP026363_1_1008809_1010299 and agri_NZ_CP026363_1_1011341_1012702 | -
calcium transport via ABC system | 0.01 agri_rxn10447_c0 upper bound [fraction_reaction] + H2O0 [agri_c] + ATP0 [agri_c] + Ca2+0 [agri_e] -> Phosphate0 [agri_c] + H+0 [agri_c] + ADP0 [agri_c] + Ca2+0 [agri_c] | several | - | agri_NZ_CP026363_1_108213_105589 or agri_NZ_CP026363_1_178592_176514 or agri_NZ_CP026363_1_2647666_2649669 | -